Cardiolipin Biosynthesis CL(i-13:0/i-21:0/i-17:0/i-21:0) (SMP0060052, PW060998)

Organism: Homo sapiens
Category: Disease

Description:
Cardiolipin (CL) is an important component of the inner mitochondrial membrane where it constitutes about 20% of the total lipid composition. It is essential for the optimal function of numerous enzymes that are involved in mitochondrial energy metabolism. (Wikipedia) Cardiolipin biosynthesis occurs mainly in the mitochondria, but there also exists an alternative synthesis route for CDP-diacylglycerol that takes place in the endoplasmic reticulum. This second route may supplement this pathway. All membrane-localized enzymes are coloured dark green in the image. First, dihydroxyacetone phosphate (or glycerone phosphate) from glycolysis is used by the cytosolic enzyme glycerol-3-phosphate dehydrogenase [NAD(+)] to synthesize sn-glycerol 3-phosphate. Second, the mitochondrial outer membrane enzyme glycerol-3-phosphate acyltransferase esterifies an acyl-group to the sn-1 position of sn-glycerol 3-phosphate to form 1-acyl-sn-glycerol 3-phosphate (lysophosphatidic acid or LPA). Third, the enzyme 1-acyl-sn-glycerol-3-phosphate acyltransferase converts LPA into phosphatidic acid (PA or 1,2-diacyl-sn-glycerol 3-phosphate) by esterifying an acyl-group to the sn-2 position of the glycerol backbone. PA is then transferred to the inner mitochondrial membrane to continue cardiolipin synthesis. Fourth, magnesium-dependent phosphatidate cytidylyltransferase catalyzes the conversion of PA into CDP-diacylglycerol. Fifth, CDP-diacylglycerol--glycerol-3-phosphate 3-phosphatidyltransferase synthesizes phosphatidylglycerophosphate (PGP). Sixth, phosphatidylglycerophosphatase and protein-tyrosine phosphatase dephosphorylates PGP to form phosphatidylglycerol (PG). Last, cardiolipin synthase catalyzes the synthesis of cardiolipin by transferring a phosphatidyl group from a second CDP-diacylglycerol to PG. It requires a divalent metal cation cofactor. Newly synthesized cardiolipins undergo remodeling, a process carried out by the enzyme tafazzin. A mutated tafazzin gene disrupts this post-synthetic remodeling and causes Barth syndrome (BTHS), an X-linked human disease (PMID: 16973164). BTHS patients seem to lack acyl specificity and consequently, many potential cardiolipin species can exist (PMID: 16226238).

Reactions:
1. NADH + Dihydroxyacetone phosphate + Hydrogen Ion => NAD + Glycerol 3-phosphate; catalyst: Glycerol-3-phosphate dehydrogenase [NAD(+)], cytoplasmic (GPD1)
2. Isotridecanoyl-CoA + Glycerol 3-phosphate => Coenzyme A + LPA(i-13:0/0:0); catalyst: Glycerol-3-phosphate acyltransferase 1, mitochondrial (GPAM)
3. LPA(i-13:0/0:0) + Isoheneicosanoyl-CoA => Coenzyme A + PA(i-13:0/i-21:0); catalyst: 1-acyl-sn-glycerol-3-phosphate acyltransferase epsilon (AGPAT5)
4. Cytidine triphosphate + PA(i-13:0/i-21:0) => CDP-DG(i-13:0/i-21:0) + Pyrophosphate; catalyst: Phosphatidate cytidylyltransferase 2 (CDS2); EC 2.7.7.41
5. CDP-DG(i-13:0/i-21:0) + Glycerol 3-phosphate => Cytidine monophosphate + PGP(i-13:0/i-21:0); catalyst: CDP-diacylglycerol--glycerol-3-phosphate 3-phosphatidyltransferase, mitochondrial (PGS1); EC 2.7.8.5
6. PGP(i-13:0/i-21:0) + Water => PG(i-13:0/i-21:0) + Phosphate; catalyst: Phosphatidylglycerophosphatase and protein-tyrosine phosphatase 1 (PTPMT1)
7. PG(i-13:0/i-21:0) + CDP-DG(i-17:0/i-21:0) => Cytidine monophosphate + CL(i-13:0/i-21:0/i-17:0/i-21:0); catalyst: Cardiolipin synthase (CRLS1)

Linked pathways:
Glycolysis via Dihydroxyacetone phosphate

Proteins:
Phosphatidate cytidylyltransferase 2 (CDS2, O95674); Cardiolipin synthase (CRLS1, Q9UJA2); CDP-diacylglycerol--glycerol-3-phosphate 3-phosphatidyltransferase, mitochondrial (PGS1, Q32NB8); Glycerol-3-phosphate acyltransferase 1, mitochondrial (GPAM, Q9HCL2); Glycerol-3-phosphate dehydrogenase [NAD(+)], cytoplasmic (GPD1, P21695); Phosphatidylglycerophosphatase and protein-tyrosine phosphatase 1 (PTPMT1, Q8WUK0); 1-acyl-sn-glycerol-3-phosphate acyltransferase epsilon (AGPAT5, Q9NUQ2)

Metabolites:
CDP-DG(i-13:0/i-21:0); CDP-DG(i-17:0/i-21:0); CL(i-13:0/i-21:0/i-17:0/i-21:0); Coenzyme A; Cytidine monophosphate; Cytidine triphosphate; Dihydroxyacetone phosphate; Glycerol 3-phosphate; Hydrogen Ion; Isoheneicosanoyl-CoA; Isotridecanoyl-CoA; LPA(i-13:0/0:0); NAD; NADH; PA(i-13:0/i-21:0); PG(i-13:0/i-21:0); PGP(i-13:0/i-21:0); Phosphate; Pyrophosphate; Water

References:
PMID 16678169, PMID 21173190, PMID 22409430, PMID 18238778, PMID 16460752, PMID 24549054, PMID 7772607, PMID 14702039, PMID 17974005